A KEGG organism pathway
Organism: Caldicellulosiruptor hydrothermalis (Prokaryotes > Bacteria > other Bacillota > Caldicellulosiruptor)
Genes are placed on KEGG's reference pathway by orthology. The organism may not use every step.

Reactions:
Nitrogen => Ammonia. 16 ATP + Nitrogen + 8 Reduced ferredoxin + 8 H+ + 16 H2O <=> 16 Orthophosphate + 16 ADP + 8 Oxidized ferredoxin + 2 Ammonia + Hydrogen (R05185, EC 1.18.6.1). Catalysed by nitrogenase molybdenum-iron protein alpha chain: Calhy_2140; nitrogenase iron protein NifH: Calhy_2145; nitrogenase molybdenum-iron protein beta chain: Calhy_2139.

Name of this pathway: Nitrogen cycle - Caldicellulosiruptor hydrothermalis
KEGG pathway chd01310
Class: Pathway map

This map is essentially the same as map00910 Nitrogen metabolism, but an emphasis here is how chemical compounds are transformed as a biogeochemical cycle and how different microorganisms are involved in specific transformation processes represented by KEGG module M numbers. They include: nitrogen fixation of converting atmospheric nitrogen to ammonia by diazotrophs, such as Rhizobium and Klebsiella, nitrification or oxidation of ammonia to nitrite and nitrate by denitrifying bacteria, such as Nitrosospira, denitrification or reduction of nitrate ultimately to molecular nitrogen by denitrifying bacteria, such as Pseudomonas, dissimilatory nitrate reduction from nitrate to ammonia by many bacteria including Enterobacteria, and annamox or anaerobic ammonium oxidation for conversion of nitrite and ammonium ion directly to molecular nitrogen by certain Planctomycetota. In the nitrogen cycle, eukaryotes are involved only in the energy-consuming assimilatory nitrate reduction. More details of organism groups responsible for each transformation step can be viewed from Taxonomy mapping.

Modules complete in this genome:
Nitrogen fixation, nitrogen => ammonia (M00175)
